Pantothenate and CoA biosynthesis in [Clostridium] symbiosum
Subsystem of 1512.0 (lanl/friendlyNets), a genome-scale metabolic model of [Clostridium] symbiosum. It holds 11 reactions and 8 genes.
The model file names no subsystems; reactions are grouped by the subsystem or pathway that their identifiers have in BiGG, VMH, KEGG or MetaCyc, so a group may be only a fragment of its pathway.

- apo-ACP + CoA ⇌ Adenosine 3-5-bisphosphate + ACP in the cytosol. CoA:apo-[acyl-carrier-protein] pantetheinephosphotransferase (EC 2.7.8.-, 2.7.8.7), encoded by BDF23877.1.
- ATP + PAN → 4-phosphopantothenate + ADP + H+ in the cytosol. ATP:pantothenate 4'-phosphotransferase (EC 2.7.1.33), encoded by BDF23112.1 or BDF23783.1.
- ATP + L-Cysteine + 4-phosphopantothenate → PPi + AMP + 2 H+ + (R)-4'-Phosphopantothenoyl-L-cysteine in the cytosol. (R)-4'-Phosphopantothenate:L-cysteine ligase (EC 6.3.2.5, 6.3.2.51), no gene assigned.
- H+ + (R)-4'-Phosphopantothenoyl-L-cysteine → CO2 + Phosphopantetheine in the cytosol. N-[(R)-4'-Phosphopantothenoyl]-L-cysteine carboxy-lyase (EC 4.1.1.36), no gene assigned.
- Phosphopantetheine + ATP → PPi + Dephospho-CoA in the cytosol. ATP:pantetheine-4'-phosphate adenylyltransferase (EC 2.7.7.3), encoded by BDF24134.1.
- Dephospho-CoA + ATP → ADP + CoA + H+ in the cytosol. ATP:dephospho-CoA 3'-phosphotransferase (EC 2.7.1.24), encoded by BDF24374.1.
- N-Pantothenoylcysteine + ATP → (R)-4'-Phosphopantothenoyl-L-cysteine + ADP + H+ in the cytosol. ATP:pantothenate 4'-phosphotransferase (EC 2.7.1.33), encoded by BDF23783.1.
- Pantetheine + ATP → ADP + H+ + Phosphopantetheine in the cytosol. ATP:pantothenate 4'-phosphotransferase (EC 2.7.1.33, 2.7.1.34), encoded by BDF23783.1 or BDF23112.1.
- ALCTT + NADPH + H+ ⇌ NADP + 2,3-Dihydroxy-isovalerate in the cytosol. 2,3-Dihydroxy-3-methylbutanoate:NADP+ oxidoreductase (isomerizing) (EC 1.1.1.86), encoded by BDF23650.1.
- 2,3-Dihydroxy-isovalerate → 3-Methyl-2-oxobutanoate + H2O in the cytosol. 2,3-Dihydroxy-3-methylbutanoate hydro-lyase (EC 4.2.1.9), encoded by BDF23127.1.
- H2O + 3-Methyl-2-oxobutanoate + 5-10-Methylenetetrahydrofolate ⇌ 2-Dehydropantoate + Tetrahydrofolate in the cytosol. 5,10-Methylenetetrahydrofolate:3-methyl-2-oxobutanoate hydroxymethyltransferase (EC 2.1.2.11), encoded by BDF25890.1.